1206458.0 (lanl/friendlyNets): Fatty acid elongation
Organism: Novosphingobium sp. MBES04
19 reactions and 25 genes.
The model file names no subsystems; reactions are grouped by the subsystem or pathway that their identifiers have in BiGG, VMH, KEGG or MetaCyc, so a group may be only a fragment of its pathway.

1. (S)-3-Hydroxyhexadecanoyl-CoA:NAD+ oxidoreductase, EC 1.1.1.211, 1.1.1.35
   (S)-3-Hydroxyhexadecanoyl-CoA + NAD <-> 3-Oxopalmitoyl-CoA + NADH + H+  (cytosol)
   Genes: GAM03632.1

2. myristoyl-CoA:acetylCoA C-myristoyltransferase, EC 2.3.1.155, 2.3.1.16
   Acetyl-CoA + Myristoyl-CoA <-> CoA + 3-Oxopalmitoyl-CoA  (cytosol)
   Genes: GAM06782.1 or GAM06177.1 or GAM03068.1 or GAM06516.1 or GAM03796.1 or GAM04305.1 or GAM04318.1 or GAM04279.1 or GAM03633.1

3. Hexanoyl-CoA:acetyl-CoA C-acyltransferase, EC 2.3.1.16
   Hexanoyl-CoA + Acetyl-CoA <-> 3-Oxooctanoyl-CoA + CoA  (cytosol)
   Genes: GAM06782.1 or GAM06177.1 or GAM03068.1 or GAM06516.1 or GAM03796.1 or GAM04305.1 or GAM04318.1 or GAM04279.1 or GAM03633.1

4. (S)-Hydroxyoctanoyl-CoA:NAD+ oxidoreductase, EC 1.1.1.211, 1.1.1.35
   NAD + (S)-Hydroxyoctanoyl-CoA <-> NADH + H+ + 3-Oxooctanoyl-CoA  (cytosol)
   Genes: GAM03632.1

5. (S)-Hydroxydecanoyl-CoA hydro-lyase, EC 4.2.1.17, 4.2.1.74
   (S)-Hydroxydecanoyl-CoA <-> (2E)-Decenoyl-CoA + H2O  (cytosol)
   Genes: GAM03065.1 or GAM03797.1 or GAM03067.1 or GAM07034.1 or GAM06789.1 or GAM06180.1 or GAM04276.1 or GAM07370.1 or GAM05121.1 or GAM04324.1 or GAM03799.1 or GAM04270.1

6. (S)-3-Hydroxydodecanoyl-CoA hydro-lyase, EC 4.2.1.17, 4.2.1.74
   (S)-3-Hydroxydodecanoyl-CoA <-> H2O + (2E)-Dodecenoyl-CoA  (cytosol)
   Genes: GAM03065.1 or GAM03797.1 or GAM03067.1 or GAM07034.1 or GAM06789.1 or GAM06180.1 or GAM04276.1 or GAM07370.1 or GAM05121.1 or GAM04324.1 or GAM03799.1 or GAM04270.1

7. (S)-3-Hydroxytetradecanoyl-CoA:NAD+ oxidoreductase, EC 1.1.1.211, 1.1.1.35
   (S)-3-Hydroxytetradecanoyl-CoA + NAD <-> 3-Oxotetradecanoyl-CoA + NADH + H+  (cytosol)
   Genes: GAM03632.1

8. Lauroyl-CoA:acetyl-CoA C-acyltransferase, EC 2.3.1.16
   Acetyl-CoA + Lauroyl-CoA <-> CoA + 3-Oxotetradecanoyl-CoA  (cytosol)
   Genes: GAM06782.1 or GAM06177.1 or GAM03068.1 or GAM06516.1 or GAM03796.1 or GAM04305.1 or GAM04318.1 or GAM04279.1 or GAM06782.1 or GAM06177.1 or GAM03068.1 or GAM06516.1 or GAM03796.1 or GAM04305.1 or GAM04318.1 or GAM04279.1 or GAM03633.1

9. (S)-3-Hydroxyhexadecanoyl-CoA hydro-lyase, EC 4.2.1.17, 4.2.1.74
   (S)-3-Hydroxyhexadecanoyl-CoA <-> (2E)-Hexadecenoyl-CoA + H2O  (cytosol)
   Genes: GAM03065.1 or GAM03797.1 or GAM03067.1 or GAM07034.1 or GAM06789.1 or GAM06180.1 or GAM04276.1 or GAM07370.1 or GAM05121.1 or GAM04324.1 or GAM03799.1 or GAM04270.1

10. (S)-Hydroxydecanoyl-CoA:NAD+ oxidoreductase, EC 1.1.1.211, 1.1.1.35
   NAD + (S)-Hydroxydecanoyl-CoA <-> 3-Oxodecanoyl-CoA + NADH + H+  (cytosol)
   Genes: GAM03632.1

11. Octanoyl-CoA:acetyl-CoA C-acyltransferase, EC 2.3.1.16
   Acetyl-CoA + Octanoyl-CoA <-> CoA + 3-Oxodecanoyl-CoA  (cytosol)
   Genes: GAM03633.1 or GAM06782.1 or GAM06177.1 or GAM03068.1 or GAM06516.1 or GAM03796.1 or GAM04305.1 or GAM04318.1 or GAM04279.1 or GAM06782.1 or GAM06177.1 or GAM03068.1 or GAM06516.1 or GAM03796.1 or GAM04305.1 or GAM04318.1 or GAM04279.1

12. (S)-Hydroxyoctanoyl-CoA hydro-lyase, EC 4.2.1.17, 4.2.1.74
   (S)-Hydroxyoctanoyl-CoA <-> H2O + (2E)-Octenoyl-CoA  (cytosol)
   Genes: GAM03065.1 or GAM03797.1 or GAM03067.1 or GAM07034.1 or GAM06789.1 or GAM06180.1 or GAM04276.1 or GAM07370.1 or GAM05121.1 or GAM04324.1 or GAM03799.1 or GAM04270.1

13. Decanoyl-CoA:acetyl-CoA C-acyltransferase, EC 2.3.1.16
   Acetyl-CoA + Decanoyl-CoA <-> 3-Oxododecanoyl-CoA + CoA  (cytosol)
   Genes: GAM06782.1 or GAM06177.1 or GAM03068.1 or GAM06516.1 or GAM03796.1 or GAM04305.1 or GAM04318.1 or GAM04279.1 or GAM03633.1 or GAM06782.1 or GAM06177.1 or GAM03068.1 or GAM06516.1 or GAM03796.1 or GAM04305.1 or GAM04318.1 or GAM04279.1

14. (S)-3-Hydroxydodecanoyl-CoA:NAD+ oxidoreductase, EC 1.1.1.211, 1.1.1.35
   NAD + (S)-3-Hydroxydodecanoyl-CoA <-> NADH + H+ + 3-Oxododecanoyl-CoA  (cytosol)
   Genes: GAM03632.1

15. (S)-Hydroxyhexanoyl-CoA:NAD+ oxidoreductase, EC 1.1.1.211, 1.1.1.35
   (S)-Hydroxyhexanoyl-CoA + NAD <-> 3-Oxohexanoyl-CoA + NADH + H+  (cytosol)
   Genes: GAM06781.1 or GAM03065.1 or GAM03632.1

16. butanoyl-CoA:acetyl-CoA C-butanoyltransferase, EC 2.3.1.16, 2.3.1.9
   Acetyl-CoA + Butyryl-CoA <-> CoA + 3-Oxohexanoyl-CoA  (cytosol)
   Genes: GAM03633.1 or GAM06782.1 or GAM06177.1 or GAM03068.1 or GAM06516.1 or GAM03796.1 or GAM04305.1 or GAM04318.1 or GAM04279.1 or GAM06782.1 or GAM06177.1 or GAM03068.1 or GAM05273.1 or GAM06516.1 or GAM03796.1 or GAM04305.1 or GAM04279.1

17. Palmitoyl-CoA hydrolase, EC 3.1.2.2, 3.1.2.22
   H2O + Palmitoyl-CoA -> CoA + H+ + Palmitate  (cytosol)
   Genes: GAM03638.1

18. (S)-3-Hydroxytetradecanoyl-CoA hydro-lyase, EC 4.2.1.17, 4.2.1.74
   (S)-3-Hydroxytetradecanoyl-CoA <-> H2O + (2E)-Tetradecenoyl-CoA  (cytosol)
   Genes: GAM03065.1 or GAM03797.1 or GAM03067.1 or GAM07034.1 or GAM06789.1 or GAM06180.1 or GAM04276.1 or GAM07370.1 or GAM05121.1 or GAM04324.1 or GAM03799.1 or GAM04270.1

19. (S)-Hydroxyhexanoyl-CoA hydro-lyase, EC 4.2.1.-, 4.2.1.17, 4.2.1.74
   (S)-Hydroxyhexanoyl-CoA <-> H2O + (2E)-Hexenoyl-CoA  (cytosol)
   Genes: GAM03065.1 or GAM03797.1 or GAM03067.1 or GAM07034.1 or GAM06789.1 or GAM06180.1 or GAM04276.1 or GAM07370.1 or GAM05121.1 or GAM04324.1 or GAM03799.1 or GAM04270.1